# Riboflavin metabolism - Pseudomonas aeruginosa PA1
KEGG pathway paep00740
Organism: Pseudomonas aeruginosa PA1 (Prokaryotes > Bacteria > other Gammaproteobacteria > Pseudomonas)
Projected from a reference pathway through KEGG orthologs, so not all of it need apply to this organism.
Class: Metabolism > Metabolism of cofactors and vitamins

Riboflavin biosynthesis, plants and bacteria, GTP => riboflavin/FMN/FAD (module M00125, complete in this genome)
1. GTP => 2,5-Diamino-6-(5-phospho-D-ribosylamino)pyrimidin-4(3H)-one. GTP + 4 H2O <=> Formate + 2,5-Diamino-6-(5-phospho-D-ribosylamino)pyrimidin-4(3H)-one + 2 Orthophosphate (R00425, EC 3.5.4.25). Catalysed by GTP cyclohydrolase II: PA1S_04595; 3,4-dihydroxy 2-butanone 4-phosphate synthase / GTP cyclohydrolase II: PA1S_04560.
2. 2,5-Diamino-6-(5-phospho-D-ribosylamino)pyrimidin-4(3H)-one => 5-Amino-6-(5'-phosphoribosylamino)uracil. 2,5-Diamino-6-(5-phospho-D-ribosylamino)pyrimidin-4(3H)-one + H2O <=> 5-Amino-6-(5'-phosphoribosylamino)uracil + Ammonia (R03459, EC 3.5.4.26). Catalysed by diaminohydroxyphosphoribosylaminopyrimidine deaminase / 5-amino-6-(5-phosphoribosylamino)uracil reductase: PA1S_04550.
3. 5-Amino-6-(5'-phosphoribosylamino)uracil => 5-Amino-6-(5'-phospho-D-ribitylamino)uracil. 5-Amino-6-(5'-phospho-D-ribitylamino)uracil + NADP+ <=> 5-Amino-6-(5'-phosphoribosylamino)uracil + NADPH + H+ (R03458, EC 1.1.1.193). Catalysed by diaminohydroxyphosphoribosylaminopyrimidine deaminase / 5-amino-6-(5-phosphoribosylamino)uracil reductase: PA1S_04550.
4. 5-Amino-6-(5'-phospho-D-ribitylamino)uracil => 5-Amino-6-(1-D-ribitylamino)uracil. 5-Amino-6-(5'-phospho-D-ribitylamino)uracil + H2O <=> 5-Amino-6-(1-D-ribitylamino)uracil + Orthophosphate (R07280, EC 3.1.3.104). Catalysed by FMN hydrolase / 5-amino-6-(5-phospho-D-ribitylamino)uracil phosphatase: PA1S_28560.
5. New starting compound: D-Ribulose 5-phosphate => L-3,4-Dihydroxybutan-2-one 4-phosphate. D-Ribulose 5-phosphate <=> L-3,4-Dihydroxybutan-2-one 4-phosphate + Formate (R07281, EC 4.1.99.12). Catalysed by 3,4-dihydroxy 2-butanone 4-phosphate synthase / GTP cyclohydrolase II: PA1S_04560.
6. 5-Amino-6-(1-D-ribitylamino)uracil + L-3,4-Dihydroxybutan-2-one 4-phosphate => 6,7-Dimethyl-8-(D-ribityl)lumazine. 5-Amino-6-(1-D-ribitylamino)uracil + L-3,4-Dihydroxybutan-2-one 4-phosphate <=> 6,7-Dimethyl-8-(D-ribityl)lumazine + 2 H2O + Orthophosphate (R04457, EC 2.5.1.78). Catalysed by 6,7-dimethyl-8-ribityllumazine synthase: ribH (PA1S_04565).
7. 6,7-Dimethyl-8-(D-ribityl)lumazine => Riboflavin. 2 6,7-Dimethyl-8-(D-ribityl)lumazine <=> Riboflavin + 5-Amino-6-(1-D-ribitylamino)uracil (R00066, EC 2.5.1.9). Catalysed by riboflavin synthase: PA1S_04555.
8. Riboflavin => FMN. ATP + Riboflavin <=> ADP + FMN (R00549, EC 2.7.1.26). Catalysed by riboflavin kinase / FMN adenylyltransferase: PA1S_24730.
9. FMN => FAD. ATP + FMN <=> Diphosphate + FAD (R00161, EC 2.7.7.2). Catalysed by riboflavin kinase / FMN adenylyltransferase: PA1S_24730.

Further reactions
- FMN => Riboflavin. FMN + H2O <=> Riboflavin + Orthophosphate (R00548, EC 3.1.3.102, 3.1.3.2). Catalysed by acid phosphatase (class A): PA1S_00980; FMN hydrolase / 5-amino-6-(5-phospho-D-ribitylamino)uracil phosphatase: PA1S_28560.
- FMN => Reduced FMN. Reduced FMN + NAD+ <=> FMN + NADH + H+ (R05705, EC 1.5.1.36). Catalysed by flavin reductase (NADH): PA1S_04370.
- Reduced FMN => Dimethylbenzimidazole. Reduced FMN + Oxygen <=> Dimethylbenzimidazole + D-Erythrose 4-phosphate + H2O (R09083, EC 1.13.11.79). Catalysed by 5,6-dimethylbenzimidazole synthase: PA1S_19535.
- Dimethylallyl phosphate + Reduced FMN => Prenylated FMNH2. Dimethylallyl phosphate + Reduced FMN <=> Prenylated FMNH2 + Orthophosphate (R11225, EC 2.5.1.129). Catalysed by flavin prenyltransferase: PA1S_04735.
- FMN => Reduced FMN. Reduced FMN + NADP+ <=> FMN + NADPH + H+ (R05706, EC 1.5.1.38). Catalysed by FMN reductase: PA1S_08085, PA1S_13840.
- Riboflavin => Reduced riboflavin. Reduced riboflavin + NAD+ <=> Riboflavin + NADH + H+ (R09750, EC 1.5.1.36). Catalysed by flavin reductase (NADH): PA1S_04370.
- FAD => FADH2. FADH2 + NAD+ <=> FAD + NADH + H+ (R09748, EC 1.5.1.36). Catalysed by flavin reductase (NADH): PA1S_04370.
- Dimethylallyl diphosphate => Dimethylallyl phosphate. Dimethylallyl diphosphate + H2O <=> Dimethylallyl phosphate + Orthophosphate (R12896, EC 3.6.1.-). Catalysed by ADP-ribose diphosphatase: nudF (PA1S_26965).

Modules complete in this genome
- Riboflavin biosynthesis, plants and bacteria, GTP => riboflavin/FMN/FAD (M00125)
